A KEGG organism pathway
Organism: Thermococcus kodakarensis (Prokaryotes > Archaea > Methanobacteriota > Thermococcus)
Derived from the reference map by orthology, which does not show that the pathway is active here.

Reaction sequence 1 (genes listed for only part of it)
(1) L-2-Aminoadipate => LysW-gamma-L-alpha-aminoadipate. Reaction R09775. No gene is listed for this step.
(2) LysW-gamma-L-alpha-aminoadipate => LysW-gamma-L-alpha-aminoadipyl 6-phosphate. LysW-gamma-L-alpha-aminoadipate + ATP <=> LysW-gamma-L-alpha-aminoadipyl 6-phosphate + ADP (R09776, EC 2.7.2.17). Catalysed by [amino group carrier protein]-L-2-aminoadipate/L-glutamate 6-kinase: TK0276.
(3) LysW-gamma-L-alpha-aminoadipyl 6-phosphate => LysW-gamma-L-alpha-aminoadipate 6-semialdehyde. LysW-gamma-L-alpha-aminoadipyl 6-phosphate + NADPH + H+ <=> LysW-gamma-L-alpha-aminoadipate 6-semialdehyde + NADP+ + Orthophosphate (R09777, EC 1.2.1.103). Catalysed by [amino group carrier protein]-6-phospho-L-2-aminoadipate/5-phospho-L-glutamate reductase: TK0277.
(4) LysW-gamma-L-alpha-aminoadipate 6-semialdehyde => LysW-gamma-L-lysine. LysW-gamma-L-alpha-aminoadipate 6-semialdehyde + L-Glutamate <=> LysW-gamma-L-lysine + 2-Oxoglutarate (R09778, EC 2.6.1.118). Catalysed by [amino-group carrier protein]-gamma-(L-lysyl/L-ornithyl)-L-glutamate aminotransferase: TK0275.
(5) LysW-gamma-L-lysine => L-Lysine. LysW-gamma-L-lysine + H2O <=> L-Lysine + alpha-Aminoadipate carrier protein LysW (R09779, EC 3.5.1.130). Catalysed by [amino group carrier protein]-lysine/ornithine hydrolase: TK0274.

Reaction sequence 2 (genes listed for only part of it)
(1) L-Glutamate => LysW-L-glutamate. Reaction R10929. No gene is listed for this step.
(2) LysW-L-glutamate => LysW-L-glutamyl 5-phosphate. LysW-L-glutamate + ATP <=> LysW-L-glutamyl 5-phosphate + ADP (R10930, EC 2.7.2.19). Catalysed by [amino group carrier protein]-L-2-aminoadipate/L-glutamate 6-kinase: TK0276.
(3) LysW-L-glutamyl 5-phosphate => LysW-L-glutamate 5-semialdehyde. LysW-L-glutamyl 5-phosphate + NADPH + H+ <=> LysW-L-glutamate 5-semialdehyde + NADP+ + Orthophosphate (R10931, EC 1.2.1.106). Catalysed by [amino group carrier protein]-6-phospho-L-2-aminoadipate/5-phospho-L-glutamate reductase: TK0277.
(4) LysW-L-glutamate 5-semialdehyde => LysW-L-ornithine. LysW-L-glutamate 5-semialdehyde + L-Glutamate <=> LysW-L-ornithine + 2-Oxoglutarate (R10932, EC 2.6.1.-). Catalysed by [amino-group carrier protein]-gamma-(L-lysyl/L-ornithyl)-L-glutamate aminotransferase: TK0275.
(5) LysW-L-ornithine => L-Ornithine. LysW-L-ornithine + H2O <=> L-Ornithine + alpha-Aminoadipate carrier protein LysW (R10933, EC 3.5.1.132). Catalysed by [amino group carrier protein]-lysine/ornithine hydrolase: TK0274.

Reaction sequence 3 (genes listed for only part of it)
(1) 3-Methyl-2-oxobutanoic acid + Acetyl-CoA => alpha-Isopropylmalate. alpha-Isopropylmalate + CoA <=> Acetyl-CoA + 3-Methyl-2-oxobutanoic acid + H2O (R01213, EC 2.3.3.13). Catalysed by 2-isopropylmalate synthase: TK0283.
(2) alpha-Isopropylmalate => (2R,3S)-3-Isopropylmalate. alpha-Isopropylmalate <=> 2-Isopropylmaleate + H2O (R03968, EC 4.2.1.33). Catalysed by 3-isopropylmalate/(R)-2-methylmalate dehydratase large subunit: TK0282; 3-isopropylmalate/(R)-2-methylmalate dehydratase small subunit: TK0281. Then: (2R,3S)-3-Isopropylmalate <=> 2-Isopropylmaleate + H2O (R04001, EC 4.2.1.33). Catalysed by 3-isopropylmalate/(R)-2-methylmalate dehydratase large subunit: TK0282; 3-isopropylmalate/(R)-2-methylmalate dehydratase small subunit: TK0281.
(3) (2R,3S)-3-Isopropylmalate => 4-Methyl-2-oxopentanoate. Reaction R04426 then R01652. No gene is listed for this step.

Further reactions
* Homoisocitrate => 2-Oxoadipate. Homoisocitrate + NAD+ <=> 2-Oxoadipate + CO2 + NADH + H+ (R01934, EC 1.1.1.286). Catalysed by isocitrate--homoisocitrate dehydrogenase: TK0280.
* N-Acetylornithine => L-Ornithine. N-Acetylornithine + H2O <=> Acetate + L-Ornithine (R00669, EC 3.5.1.16). Catalysed by acetylornithine deacetylase: TK0313.
* (R)-2-Methylmalate => 2-Methylmaleate. (R)-2-Methylmalate <=> 2-Methylmaleate + H2O (R03896, EC 4.2.1.35). Catalysed by 3-isopropylmalate/(R)-2-methylmalate dehydratase large subunit: TK0282; 3-isopropylmalate/(R)-2-methylmalate dehydratase small subunit: TK0281.
* 2-Methylmaleate => D-erythro-3-Methylmalate. 2-Methylmaleate + H2O <=> D-erythro-3-Methylmalate (R03898, EC 4.2.1.35). Catalysed by 3-isopropylmalate/(R)-2-methylmalate dehydratase large subunit: TK0282; 3-isopropylmalate/(R)-2-methylmalate dehydratase small subunit: TK0281.
* Isocitrate => 2-Oxoglutarate. Isocitrate + NAD+ <=> 2-Oxoglutarate + CO2 + NADH + H+ (R00709, EC 1.1.1.286). Catalysed by isocitrate--homoisocitrate dehydrogenase: TK0280.
* L-Aspartate => 4-Phospho-L-aspartate. ATP + L-Aspartate <=> ADP + 4-Phospho-L-aspartate (R00480, EC 2.7.2.4). Catalysed by aspartate kinase: TK1445.
* 4-Phospho-L-aspartate => L-Aspartate 4-semialdehyde. L-Aspartate 4-semialdehyde + Orthophosphate + NADP+ <=> 4-Phospho-L-aspartate + NADPH + H+ (R02291, EC 1.2.1.11). Catalysed by aspartate-semialdehyde dehydrogenase: TK1443.
* 2-Oxoglutarate <=> L-Glutamate. L-Alanine + 2-Oxoglutarate <=> Pyruvate + L-Glutamate (R00258, EC 2.6.1.2). Catalysed by alanine-synthesizing transaminase: TK1094.
* Links 2-Oxoglutarate + L-Phenylalanine and L-Glutamate + Phenylpyruvate. L-Phenylalanine + 2-Oxoglutarate <=> Phenylpyruvate + L-Glutamate (R00694, EC 2.6.1.1). Catalysed by aspartate aminotransferase: TK0260, TK2268.
* Links 2-Oxoglutarate + L-Tyrosine and L-Glutamate + 3-(4-Hydroxyphenyl)pyruvate. L-Tyrosine + 2-Oxoglutarate <=> 3-(4-Hydroxyphenyl)pyruvate + L-Glutamate (R00734, EC 2.6.1.1). Catalysed by aspartate aminotransferase: TK0260, TK2268.
* 2-Oxoglutarate => Succinyl-CoA. 2 Reduced ferredoxin + Succinyl-CoA + CO2 + 2 H+ <=> 2 Oxidized ferredoxin + 2-Oxoglutarate + CoA (R01197, EC 1.2.7.11, 1.2.7.3). Catalysed by 2-oxoglutarate/2-oxoacid ferredoxin oxidoreductase subunit alpha: TK0817, TK1125, TK1130; 2-oxoglutarate/2-oxoacid ferredoxin oxidoreductase subunit beta: TK0816, TK1124, TK1129; 2-oxoglutarate ferredoxin oxidoreductase subunit delta: TK1131; 2-oxoglutarate ferredoxin oxidoreductase subunit gamma: TK1123, TK1126.
* Homoisocitrate => Oxaloglutarate. Homoisocitrate + NAD+ <=> Oxaloglutarate + NADH + H+ (R04862, EC 1.1.1.286). Catalysed by isocitrate--homoisocitrate dehydrogenase: TK0280.
* Oxaloglutarate => 2-Oxoadipate. Oxaloglutarate <=> 2-Oxoadipate + CO2 (R01936, EC 1.1.1.286). Catalysed by isocitrate--homoisocitrate dehydrogenase: TK0280.
* 2-Oxoadipate <=> L-2-Aminoadipate. L-2-Aminoadipate + 2-Oxoglutarate <=> 2-Oxoadipate + L-Glutamate (R01939, EC 2.6.1.39). Catalysed by 2-aminoadipate transaminase: TK0186.
* Pyruvate => Acetyl-CoA. 2 Reduced ferredoxin + Acetyl-CoA + CO2 + 2 H+ <=> 2 Oxidized ferredoxin + Pyruvate + CoA (R01196, EC 1.2.7.1, 1.2.7.11). Catalysed by pyruvate ferredoxin oxidoreductase alpha subunit: TK1983; pyruvate ferredoxin oxidoreductase beta subunit: TK1984; pyruvate ferredoxin oxidoreductase delta subunit: TK1982; 2-oxoglutarate/2-oxoacid ferredoxin oxidoreductase subunit alpha: TK0817, TK1125, TK1130; 2-oxoglutarate/2-oxoacid ferredoxin oxidoreductase subunit beta: TK0816, TK1124, TK1129; 2-oxoisovalerate/pyruvate ferredoxin oxidoreductase gamma subunit: TK1978.
* 3-Methyl-2-oxobutanoic acid => 2-Methylpropanoyl-CoA. 3-Methyl-2-oxobutanoic acid + CoA + 2 Oxidized ferredoxin <=> 2-Methylpropanoyl-CoA + CO2 + 2 Reduced ferredoxin + H+ (R07160, EC 1.2.7.7). Catalysed by 2-oxoisovalerate ferredoxin oxidoreductase alpha subunit: TK1980; 2-oxoisovalerate ferredoxin oxidoreductase beta subunit: TK1981; 2-oxoisovalerate ferredoxin oxidoreductase delta subunit: TK1979; 2-oxoisovalerate/pyruvate ferredoxin oxidoreductase gamma subunit: TK1978.
* 2-Oxobutanoate => Propanoyl-CoA. 2 Oxidized ferredoxin + 2-Oxobutanoate + CoA <=> 2 Reduced ferredoxin + Propanoyl-CoA + CO2 + 2 H+ (R01199, EC 1.2.7.1). Catalysed by pyruvate ferredoxin oxidoreductase alpha subunit: TK1983; pyruvate ferredoxin oxidoreductase beta subunit: TK1984; pyruvate ferredoxin oxidoreductase delta subunit: TK1982; 2-oxoisovalerate/pyruvate ferredoxin oxidoreductase gamma subunit: TK1978.
* (S)-3-Methyl-2-oxopentanoic acid => (S)-2-Methylbutanoyl-CoA. (S)-3-Methyl-2-oxopentanoic acid + CoA + 2 Oxidized ferredoxin <=> (S)-2-Methylbutanoyl-CoA + CO2 + 2 Reduced ferredoxin + H+ (R08567, EC 1.2.7.7). Catalysed by 2-oxoisovalerate ferredoxin oxidoreductase alpha subunit: TK1980; 2-oxoisovalerate ferredoxin oxidoreductase beta subunit: TK1981; 2-oxoisovalerate ferredoxin oxidoreductase delta subunit: TK1979; 2-oxoisovalerate/pyruvate ferredoxin oxidoreductase gamma subunit: TK1978.
* Oxaloacetate <=> L-Aspartate. L-Aspartate + 2-Oxoglutarate <=> Oxaloacetate + L-Glutamate (R00355, EC 2.6.1.1). Catalysed by aspartate aminotransferase: TK0260, TK2268.
* alpha-Isopropylmalate => (2R,3S)-3-Isopropylmalate. (2R,3S)-3-Isopropylmalate <=> alpha-Isopropylmalate (R10170, EC 4.2.1.33). Catalysed by 3-isopropylmalate/(R)-2-methylmalate dehydratase large subunit: TK0282; 3-isopropylmalate/(R)-2-methylmalate dehydratase small subunit: TK0281.
* 4-Methyl-2-oxopentanoate => 3-Methylbutanoyl-CoA. 4-Methyl-2-oxopentanoate + CoA + 2 Oxidized ferredoxin <=> 3-Methylbutanoyl-CoA + CO2 + 2 Reduced ferredoxin + H+ (R08566, EC 1.2.7.7). Catalysed by 2-oxoisovalerate ferredoxin oxidoreductase alpha subunit: TK1980; 2-oxoisovalerate ferredoxin oxidoreductase beta subunit: TK1981; 2-oxoisovalerate ferredoxin oxidoreductase delta subunit: TK1979; 2-oxoisovalerate/pyruvate ferredoxin oxidoreductase gamma subunit: TK1978.
* L-Alanine <=> Pyruvate. L-Alanine + Glyoxylate <=> Pyruvate + Glycine (R00369, EC 2.6.1.-). Catalysed by 2-aminoadipate transaminase: TK0186; glyoxylate aminotransferase: TK1094.
* 2-(2'-Methylthio)ethylmalic acid <=> 3-(2'-Methylthio)ethylmalic acid (R08620, EC 4.2.1.170). Catalysed by 3-isopropylmalate/(R)-2-methylmalate dehydratase large subunit: TK0282.
* 2-(3'-Methylthio)propylmalic acid <=> 3-(3'-Methylthio)propylmalic acid (R08624, EC 4.2.1.170). Catalysed by 3-isopropylmalate/(R)-2-methylmalate dehydratase large subunit: TK0282.
* 2-(4'-Methylthio)butylmalic acid <=> 3-(4'-Methylthio)butylmalic acid (R08628, EC 4.2.1.170). Catalysed by 3-isopropylmalate/(R)-2-methylmalate dehydratase large subunit: TK0282.
* 2-(5'-Methylthio)pentylmalic acid <=> 3-(5'-Methylthio)pentylmalic acid (R08634, EC 4.2.1.170). Catalysed by 3-isopropylmalate/(R)-2-methylmalate dehydratase large subunit: TK0282.
* 2-(6'-Methylthio)hexylmalic acid <=> 3-(6'-Methylthio)hexylmalic acid (R08641, EC 4.2.1.170). Catalysed by 3-isopropylmalate/(R)-2-methylmalate dehydratase large subunit: TK0282.
* 2-(7'-Methylthio)heptylmalic acid <=> 3-(7'-Methylthio)heptylmalic acid (R08645, EC 4.2.1.170). Catalysed by 3-isopropylmalate/(R)-2-methylmalate dehydratase large subunit: TK0282.

This pathway is 2-Oxocarboxylic acid metabolism - Thermococcus kodakarensis.
KEGG pathway tko01210
Class: Pathway map

Modules complete in this genome
* Pyruvate oxidation, pyruvate => acetyl-CoA (M00307)
